Glutathione metabolism in Enterococcus faecalis UAA769
Subsystem of AGORA2 Enterococcus faecalis UAA769, a genome-scale metabolic model of Enterococcus faecalis UAA769, version 2.01. It holds 4 reactions and 4 genes.

1. Alanyl Aminopeptidase (Cys-Gly) (AMPTASECG), EC 3.4.11.1, 3.4.11.2, 3.4.11.23, 3.4.13.-, 3.4.13.18
   L-cysteinylglycine + H2O -> L-cysteine + Glycine  (cytosol)
   Genes: SC7_RS13235 or SC7_RS07825

2. Gamma-Glutamylcysteine Synthetase (GLUCYS), EC 6.3.2.2
   ATP + L-cysteine + L-glutamate -> ADP + gamma-L-Glutamyl-L-cysteine + H+ + phosphate  (cytosol)
   Genes: SC7_RS05405

3. Glutathione Synthetase (GTHS), EC 6.3.2.3
   ATP + gamma-L-Glutamyl-L-cysteine + Glycine -> ADP + Reduced glutathione + H+ + phosphate  (cytosol)
   Genes: SC7_RS05405

4. glutathione disulfide reductase (GTHRD), EC 1.8.1.7
   2 Reduced glutathione + NADP+ <-> Oxidized glutathione + H+ + NADPH  (cytosol)
   Genes: SC7_RS04660

Genes: SC7_RS13235, SC7_RS07825, SC7_RS05405, SC7_RS04660